2774_or_mb1_mdr_rdr_dp_mb2_lib_bz_fix (JorgeAEP/JorgeEspejel_MasterThesis): Aromatic Compounds Degradation, B Ketoadipate pathway
Organism: an organism or community that the file does not name
9 reactions and 4 genes.
The model file names no subsystems; reactions are grouped by the subsystem or pathway that their identifiers have in BiGG, VMH, KEGG or MetaCyc, so a group may be only a fragment of its pathway.

- Catechol + O2 -> Cis,cis-Muconate + 2 H+ in the cytosol. Catechol 1,2-dioxygenase; (EC 1.13.11.1), encoded by LFDGHD_01276.
- Cis,cis-Muconate + H+ <-> Mucolactone in the cytosol. Muconate cycloisomerase (EC 5.5.1.1), encoded by LFDGHD_02275.
- Mucolactone <-> 5-Oxo-4,5-dihydrofuran-2-acetate in the cytosol. Mucolactone isomerase (EC 5.3.3.4), no gene assigned.
- 5-Oxo-4,5-dihydrofuran-2-acetate + H2O -> 3-Oxoadipate + H+ in the cytosol. 3-oxoadipate enol-lactone hydrolase (EC 3.1.1.24), no gene assigned.
- 3-Oxoadipate + Succinyl-CoA -> 3-Oxoadipyl-CoA + Succinate in the cytosol. 3-oxoadipate CoA-transferase (EC 2.8.3.6), no gene assigned.
- H+ + Nicotinamide adenine dinucleotide - reduced + O2 + Vanillate -> 3,4-Dihydroxybenzoate + Formaldehyde + H2O + Nicotinamide adenine dinucleotide in the cytosol. Vanillateoxygen oxidoreductase  demethylating (EC 1.14.13.82), encoded by LFDGHD_02226.
- 3,4-Dihydroxybenzoate + O2 -> Cis,cis-Butadiene-1,2,4-tricarboxylate + 2 H+ in the cytosol. Protocatechuate 3 4 dioxygenase (EC 1.13.11.3), encoded by LFDGHD_04284.
- H+ + Cis,cis-Butadiene-1,2,4-tricarboxylate -> 4-Carboxymuconolactone in the cytosol. 3 carboxy cis cis muconate cycloisomerase (EC 5.5.1.2), no gene assigned.
- H+ + 4-Carboxymuconolactone -> CO2 + 5-Oxo-4,5-dihydrofuran-2-acetate in the cytosol. 4-CARBOXYMUCONOLACTONE-DECARBOXYLASE-RXN (EC 4.1.1.44), no gene assigned.

Genes: LFDGHD_01276, LFDGHD_02275, LFDGHD_04284, LFDGHD_02226